N-acetyl-D-galactosamine degradation in [Clostridium] innocuum
Subsystem of Clostridium_innocuum_HFG2 (aitorres2/Analysis-of-Metabolic-Interactions-in-a-Synthetic-Consortium-Including-Butyrogenic-Gut-Microbes), a genome-scale metabolic model of [Clostridium] innocuum. It holds 5 reactions and 6 genes.

reaction | equation | compartment | EC | gene rule | PMID
rxn01484_c0: N-Acetyl-D-glucosamine-6-phosphate amidohydrolase | H2O + N-Acetyl-D-glucosamine 6-phosphate -> Acetate + D-Glucosamine phosphate | cytosol | 3.5.1.25, 3.5.1.80 | contig_9_228183_227107 | -
rxn03504_c0: N-Acetyl-D-galactosamine 6-phosphate amidohydrolase | H2O + N-Acetyl-D-galactosamine 6-phosphate <-> Acetate + D-Galactosamine 6-phosphate | cytosol | 3.5.1.25, 3.5.1.80 | contig_9_228183_227107 | -
rxn11877_c0: rxn11877 | H2O + D-Galactosamine 6-phosphate -> H+ + NH3 + D-Tagatose 6-phosphate | cytosol | 5.3.1.- | contig_53_310097_308994 | -
rxn02314_c0: ATP:D-tagatose-6-phosphate 1-phosphotransferase | ATP + D-Tagatose 6-phosphate -> H+ + ADP + D-Tagatose 1,6-biphosphate | cytosol | 2.7.1.11 | contig_36_77824_76868 or contig_53_42701_41799 | -
rxn00787_c0: D-tagatose 1,6-bisphosphate D-glyceraldehyde-3-phosphate-lyase (glycerone-phosphate-forming) | D-Tagatose 1,6-biphosphate <-> Glycerone-phosphate + Glyceraldehyde3-phosphate | cytosol | 4.1.2.40 | contig_37_52621_51350 and contig_43_288665_287844 | -